KBase model GCF_000008885.1: Glycolysis / Gluconeogenesis
Organism: Wigglesworthia glossinidia endosymbiont of Glossina brevipalpis
13 reactions and 11 genes.
The model file names no subsystems; reactions are grouped by the subsystem or pathway that their identifiers have in BiGG, VMH, KEGG or MetaCyc, so a group may be only a fragment of its pathway.

- ATP + Oxaloacetate <=> ADP + CO2 + Phosphoenolpyruvate in the cytosol. ATP:oxaloacetate carboxy-lyase (transphosphorylating;phosphoenolpyruvate-forming) (EC 4.1.1.49), encoded by WGL_RS03170.
- ATP + Pyruvate <=> ADP + Phosphoenolpyruvate + H+ in the cytosol. ATP:pyruvate 2-O-phosphotransferase (EC 2.7.1.40), encoded by WGL_RS00790.
- 2-Phospho-D-glycerate <=> H2O + Phosphoenolpyruvate in the cytosol. 2-phospho-D-glycerate hydro-lyase (phosphoenolpyruvate-forming) (EC 4.2.1.11), encoded by WGL_RS01975.
- NAD + Phosphate + Glyceraldehyde3-phosphate <=> NADH + H+ + 1,3-Bisphospho-D-glycerate in the cytosol. D-Glyceraldehyde-3-phosphate:NAD+ oxidoreductase(phosphorylating) (EC 1.2.1.12, 1.2.1.59), encoded by WGL_RS00595.
- ATP + 3-Phosphoglycerate <=> ADP + 1,3-Bisphospho-D-glycerate in the cytosol. ATP:3-phospho-D-glycerate 1-phosphotransferase (EC 2.7.2.3), encoded by WGL_RS01695.
- Glyceraldehyde3-phosphate <=> Glycerone-phosphate in the cytosol. D-glyceraldehyde-3-phosphate aldose-ketose-isomerase (EC 5.3.1.1), encoded by WGL_RS01520.
- Acetyl-CoA + Dihydrolipoamide <=> CoA + S-Acetyldihydrolipoamide in the cytosol. acetyl-CoA:enzyme N6-(dihydrolipoyl)lysine S-acetyltransferase (EC 2.3.1.12), encoded by WGL_RS01800.
- Lipoamide + 2-Hydroxyethyl-ThPP <=> TPP + S-Acetyldihydrolipoamide in the cytosol. 2-(alpha-Hydroxyethyl)thiamine diphosphate:lipoamide (EC 1.2.4.1), encoded by WGL_RS01805.
- Pyruvate + TPP + H+ => CO2 + 2-Hydroxyethyl-ThPP in the cytosol. pyruvate:thiamin diphosphate acetaldehydetransferase (decarboxylating) (EC 1.2.4.1, 2.2.1.6, 4.1.1.1), encoded by WGL_RS01805.
- 2-Phospho-D-glycerate <=> 3-Phosphoglycerate in the cytosol. 2-Phospho-D-glycerate 2,3-phosphomutase (EC 5.4.2.1, 5.4.2.11, 5.4.2.12), encoded by WGL_RS01200.
- Glucose-1-phosphate <=> D-glucose-6-phosphate in the cytosol. alpha-D-Glucose 1-phosphate 1,6-phosphomutase (EC 5.4.2.2, 5.4.2.5), encoded by WGL_RS02355.
- D-glucose-6-phosphate <=> beta-D-Glucose 6-phosphate in the cytosol. alpha-D-Glucose 6-phosphate ketol-isomerase (EC 5.1.3.15, 5.3.1.9), encoded by WGL_RS03300.
- beta-D-Glucose 6-phosphate <=> D-fructose-6-phosphate in the cytosol. beta-D-Glucose 6-phosphate ketol-isomerase (EC 5.3.1.9), encoded by WGL_RS03300.

Genes: WGL_RS03170, WGL_RS01805, WGL_RS00790, WGL_RS00595, WGL_RS03300, WGL_RS01520, WGL_RS01800, WGL_RS01695, WGL_RS01200, WGL_RS01975, WGL_RS02355